One subsystem of Bacteroides vulgatus ATCC 8482 (cgj-tang/MAMBO_MCMC_run), a genome-scale metabolic model of Phocaeicola vulgatus ATCC 8482: 15 reactions and 20 genes.
The model file names no subsystems; reactions are grouped by the subsystem or pathway that their identifiers have in BiGG, VMH, KEGG or MetaCyc, so a group may be only a fragment of its pathway.

- 2-deoxy-D-ribose 5-phosphate(2-) ⇌ acetaldehyde + Glyceraldehyde 3-phosphate in the cytosol. 2-Deoxy-D-ribose-5-phosphate acetaldehyde-lyase (EC 4.1.2.4), encoded by 435590.12.peg.1294.
- 2-Dehydro-3-deoxy-D-gluconate 6-phosphate ⇌ Glyceraldehyde 3-phosphate + pyruvate in the cytosol. 2-dehydro-3-deoxy-D-gluconate-6-phosphate (EC 4.1.2.14), encoded by 435590.12.peg.3257.
- Glyceraldehyde 3-phosphate + Sedoheptulose 7-phosphate ⇌ D-Erythrose 4-phosphate + D-Fructose 6-phosphate in the cytosol. transaldolase (EC 2.2.1.2), encoded by 435590.12.peg.3547.
- Sedoheptulose 1,7-bisphosphate ⇌ Dihydroxyacetone phosphate + D-Erythrose 4-phosphate in the cytosol. Sedoheptulose 1,7-bisphosphate D-glyceraldehyde-3-phosphate-lyase (EC 4.1.2.13), encoded by 435590.12.peg.1793 or 435590.12.peg.3757 or 435590.12.peg.2026.
- D-Erythrose 4-phosphate + D-xylulose 5-phosphate(2-) ⇌ D-Fructose 6-phosphate + Glyceraldehyde 3-phosphate in the cytosol. transketolase (EC 2.2.1.1), encoded by 435590.12.peg.2470 or (435590.12.peg.384 and 435590.12.peg.385).
- alpha-D-Ribose 5-phosphate + D-xylulose 5-phosphate(2-) ⇌ Glyceraldehyde 3-phosphate + Sedoheptulose 7-phosphate in the cytosol. transketolase (EC 2.2.1.1), encoded by 435590.12.peg.2470 or (435590.12.peg.384 and 435590.12.peg.385).
- ATP + Sedoheptulose 7-phosphate → ADP + H+ + Sedoheptulose 1,7-bisphosphate in the cytosol. ATPSedoheptulose 7-phosphate 1-phosphotransferase (EC 2.7.1.11), encoded by 435590.12.peg.3753 or 435590.12.peg.2108 or 435590.12.peg.1102 or 435590.12.peg.2069.
- D-Glucose 6-phosphate + NADP+ ⇌ 6-phospho-D-glucono-1,5-lactone + H+ + NADPH in the cytosol. glucose 6-phosphate dehydrogenase (EC 1.1.1.49), encoded by 435590.12.peg.2981.
- beta-D-glucose 6-phosphate + NADP+ ⇌ 6-phospho-D-glucono-1,5-lactone + H+ + NADPH in the cytosol. beta-D-Glucose-6-phosphateNADP+ 1-oxoreductase (EC 1.1.1.49), encoded by 435590.12.peg.2981.
- 6-phospho-D-glucono-1,5-lactone + H2O → 6-Phospho-D-gluconate + H+ in the cytosol. 6-phosphogluconolactonase (EC 3.1.1.31), encoded by 435590.12.peg.2982.
- 6-Phospho-D-gluconate + NADP+ → CO2 + NADPH + D-ribulose 5-phosphate(2-) in the cytosol. phosphogluconate dehydrogenase (EC 1.1.1.44), encoded by 435590.12.peg.2980.
- D-ribulose 5-phosphate(2-) ⇌ D-xylulose 5-phosphate(2-) in the cytosol. ribulose 5-phosphate 3-epimerase (EC 5.1.3.1), encoded by 435590.12.peg.53.
- alpha-D-Ribose 5-phosphate ⇌ D-ribulose 5-phosphate(2-) in the cytosol. ribose-5-phosphate isomerase (EC 5.3.1.6), encoded by 435590.12.peg.2469.
- D-Glucose 6-phosphate ⇌ beta-D-glucose 6-phosphate in the cytosol. alpha-D-Glucose 6-phosphate ketol-isomerase (EC 5.3.1.9), encoded by 435590.12.peg.4382.
- ATP + D-ribulose → ADP + H+ + D-ribulose 5-phosphate(2-) in the cytosol. D-ribulokinase (EC 2.7.1.47), encoded by 435590.12.peg.2471.

Subsystem: Pentose phosphate pathway